Model Exported from COBRA Toolbox (emilpaulitz/PCM): MetaCyc:adenosine ribonucleotides de novo biosynthesis
Organism: an organism or community that the file does not name
5 reactions and 4 genes.

1. IMP_L-Aspartate ligase, EC 6.3.4.4
   Aspartate + Inosine 5-Monophosphate + Guanosine triphosphate + 2.22742 prot_G00915 => Orthophosphate + 2 H+, proton + adenylo-succinate + Guanosine diphosphate  (chloroplast)
   Genes: ATws_4_3G52740

2. N6-(1,2-dicarboxyethyl)AMP AMP-lyase (fumarate-forming), EC 4.3.2.2
   adenylo-succinate + 1.83548 prot_G00160 => Adenosine 5-monophosphate + Fumarate  (chloroplast)
   Genes: ATws_4_1G41570

3. ATP:AMP phosphotransferase, EC 2.7.4.3
   Adenosine 5-monophosphate + Adenosine 5-triphosphate + 0.0174127 prot_G01249 => 2 Adenosine 5-diphosphate  (chloroplast)
   Genes: ATws_4_5G35350

4. ATP:AMP phosphotransferase (reversible), EC 2.7.4.3
   2 Adenosine 5-diphosphate + 0.0174127 prot_G01249 => Adenosine 5-monophosphate + Adenosine 5-triphosphate  (chloroplast)
   Genes: ATws_4_5G35350

5. N6-(1,2-dicarboxyethyl)AMP AMP-lyase (fumarate-forming), EC 4.3.2.2
   adenylo-succinate + 1.82807 prot_G01092 => Adenosine 5-monophosphate + Fumarate  (chloroplast)
   Genes: ATws_4_4G26000

Genes: ATws_4_3G52740, ATws_4_5G35350, ATws_4_1G41570, ATws_4_4G26000